Pathway: Pentose phosphate pathway - Ehrlichia chaffeensis Wakulla
KEGG pathway echw00030
Organism: Ehrlichia chaffeensis Wakulla (Prokaryotes > Bacteria > Alphaproteobacteria > Ehrlichia)
Genes are placed on KEGG's reference pathway by orthology. The organism may not use every step.
Class: Metabolism > Carbohydrate metabolism

[Pentose phosphate pathway, non-oxidative phase, fructose-6P => ribose-5P (module M00007, complete in this genome)]
Step 1: D-Fructose 6-phosphate + D-Glyceraldehyde 3-phosphate <=> D-Erythrose 4-phosphate + D-Xylulose 5-phosphate (R01067, EC 2.2.1.1). Catalysed by transketolase: tkt (ECHWAK_0653).
Step 2: D-Erythrose 4-phosphate + D-Fructose 6-phosphate <=> Sedoheptulose 7-phosphate + D-Glyceraldehyde 3-phosphate. Sedoheptulose 7-phosphate + D-Glyceraldehyde 3-phosphate <=> D-Erythrose 4-phosphate + D-Fructose 6-phosphate (R08575, EC 2.2.1.2). Catalysed by transaldolase: ECHWAK_0546.
Step 3: Sedoheptulose 7-phosphate + D-Glyceraldehyde 3-phosphate <=> D-Ribose 5-phosphate + D-Xylulose 5-phosphate (R01641, EC 2.2.1.1). Catalysed by transketolase: tkt.
Step 4: D-Xylulose 5-phosphate <=> D-Ribulose 5-phosphate. D-Ribulose 5-phosphate <=> D-Xylulose 5-phosphate (R01529, EC 5.1.3.1). Catalysed by ribulose-phosphate 3-epimerase: rpe (ECHWAK_0994).
Step 5: D-Ribulose 5-phosphate <=> D-Ribose 5-phosphate. D-Ribose 5-phosphate <=> D-Ribulose 5-phosphate (R01056, EC 5.3.1.6). Catalysed by ribose 5-phosphate isomerase B: rpiB (ECHWAK_0489).

[Further reactions]
* D-Ribose 5-phosphate <=> 5-Phospho-alpha-D-ribose 1-diphosphate. ATP + D-Ribose 5-phosphate <=> AMP + 5-Phospho-alpha-D-ribose 1-diphosphate (R01049, EC 2.7.6.1). Catalysed by ribose-phosphate pyrophosphokinase: prs (ECHWAK_0141).
* D-Fructose 1,6-bisphosphate => D-Fructose 6-phosphate. D-Fructose 1,6-bisphosphate + H2O <=> D-Fructose 6-phosphate + Orthophosphate (R00762, EC 3.1.3.11). Catalysed by fructose-1,6-bisphosphatase II: glpX (ECHWAK_0751).

[Modules complete in this genome]
* PRPP biosynthesis, ribose-5P => PRPP (M00005)
* Pentose phosphate pathway, non-oxidative phase, fructose-6P => ribose-5P (M00007)
